One subsystem of Path2Models BMID000000140411, a genome-scale metabolic model of Treponema azotonutricium (strain ATCC BAA-888 / DSM 13862 / ZAS-9): 2 reactions and 4 genes.
The model assigns no subsystems; reactions are grouped by the KEGG pathway of their KEGG reaction, so a group may be only a fragment of its pathway. Arrows are two-way because the pipeline did not curate directions.

1. L-tyrosine:2-oxoglutarate aminotransferase, EC 2.6.1.1, 2.6.1.5, 2.6.1.57, 2.6.1.9
   2-oxoglutarate + L-tyrosine zwitterion <-> 3-(4-hydroxyphenyl)pyruvate + L-glutamate  (intracellular)
   Genes: TREAZ_0465 or TREAZ_3236

2. Prephenate:NAD+ oxidoreductase(decarboxylating), EC 1.3.1.12, 1.3.1.43, 1.3.1.52
   prephenate + NAD(+) <-> NADH(2-) + CO(2) + 3-(4-hydroxyphenyl)pyruvate  (intracellular)
   Genes: TREAZ_0057 or MetaCyc_GHPL_2281_MONOMER

Subsystem: Novobiocin biosynthesis